EMBL GEMs Faecalitalea cylindroides T2 87: Citric Acid Cycle
Organism: Faecalitalea cylindroides T2 87
5 reactions and 3 genes.
The model file names no subsystems; reactions are grouped by the subsystem or pathway that their identifiers have in BiGG, VMH, KEGG or MetaCyc, so a group may be only a fragment of its pathway.

- Acetyl-CoA + H2O + Oxaloacetate → Citrate + CoA + H+ in the cytosol. Citrate synthase (EC 2.3.3.3), encoded by WP_015535807.1 or WP_081459211.1.
- Citrate ⇌ Isocitrate in the cytosol. Aconitase (EC 4.2.1.3), encoded by WP_015535806.1.
- Cis-Aconitate + H2O ⇌ Isocitrate in the cytosol. Aconitase (half-reaction B, Isocitrate hydro-lyase) (EC 4.2.1.3), encoded by WP_015535806.1.
- Citrate ⇌ Cis-Aconitate + H2O in the cytosol. Aconitase (half-reaction A, Citrate hydro-lyase) (EC 4.2.1.3), encoded by WP_015535806.1.
- Fumarate + H2O ⇌ L-Malate in the cytosol. Fumarase (EC 4.2.1.2), no gene assigned.

Genes: WP_015535806.1, WP_015535807.1, WP_081459211.1